Tetrahydrobiopterin metabolism in Salmonella enterica subsp enterica serovar Dublin str 3246
Subsystem of AGORA2 Salmonella enterica subsp enterica serovar Dublin str 3246, a genome-scale metabolic model of Salmonella enterica subsp enterica serovar Dublin str 3246, version 2.01. It holds 3 reactions and 2 genes.

- 6,7-dihydrobiopterin + H+ + NADH -> NAD+ + 5,6,7,8-tetrahydrobiopterin in the cytosol. 6, 7-Dihydropteridine Reductase (EC 1.5.1.34), encoded by SD3246_RS10700.
- GTP + H2O -> 7,8-dihydroneopterin 3-triphosphate(4-) + Formate + H+ in the cytosol. GTP Cyclohydrolase I (EC 3.5.4.16), encoded by 909945.3.2492_1.peg.
- 6,7-dihydrobiopterin + H+ + NADPH -> NADP+ + 5,6,7,8-tetrahydrobiopterin in the cytosol. NADPH:6, 7-Dihydropteridine Oxidoreductase Ec:1.5.1.34, encoded by SD3246_RS10700.